A KEGG organism pathway
Organism: Escherichia coli O104:H4 2009EL-2071 (EAEC) (Prokaryotes > Bacteria > Enterobacteria > Escherichia)
Genes are placed on KEGG's reference pathway by orthology. The organism may not use every step.

Reaction sequence 1:
1. 5-Phospho-alpha-D-ribose 1-diphosphate + L-Glutamine => 5-Phosphoribosylamine. 5-Phosphoribosylamine + Diphosphate + L-Glutamate <=> L-Glutamine + 5-Phospho-alpha-D-ribose 1-diphosphate + H2O (R01072, EC 2.4.2.14). Catalysed by amidophosphoribosyltransferase: O3O_17700.
2. 5-Phosphoribosylamine => 5'-Phosphoribosylglycinamide. ATP + 5-Phosphoribosylamine + Glycine <=> ADP + Orthophosphate + 5'-Phosphoribosylglycinamide (R04144, EC 6.3.4.13). Catalysed by phosphoribosylamine---glycine ligase: O3O_01515.
3. 5'-Phosphoribosylglycinamide => 5'-Phosphoribosyl-N-formylglycinamide. 10-Formyltetrahydrofolate + 5'-Phosphoribosylglycinamide <=> Tetrahydrofolate + 5'-Phosphoribosyl-N-formylglycinamide (R04325, EC 2.1.2.2). Catalysed by phosphoribosylglycinamide formyltransferase 1: purN (O3O_18730). Alternatively: Formate + ATP + 5'-Phosphoribosylglycinamide <=> ADP + Orthophosphate + 5'-Phosphoribosyl-N-formylglycinamide (R06974, EC 6.3.1.21). Catalysed by phosphoribosylglycinamide formyltransferase 2: purT (O3O_14935).
4. 5'-Phosphoribosyl-N-formylglycinamide => 2-(Formamido)-N1-(5'-phosphoribosyl)acetamidine. ATP + 5'-Phosphoribosyl-N-formylglycinamide + L-Glutamine + H2O <=> ADP + Orthophosphate + 2-(Formamido)-N1-(5'-phosphoribosyl)acetamidine + L-Glutamate (R04463, EC 6.3.5.3). Catalysed by phosphoribosylformylglycinamidine synthase: O3O_19020.
5. 2-(Formamido)-N1-(5'-phosphoribosyl)acetamidine => Aminoimidazole ribotide. ATP + 2-(Formamido)-N1-(5'-phosphoribosyl)acetamidine <=> ADP + Orthophosphate + Aminoimidazole ribotide (R04208, EC 6.3.3.1). Catalysed by phosphoribosylformylglycinamidine cyclo-ligase: O3O_18725.
6. Aminoimidazole ribotide => 5-Carboxyamino-1-(5-phospho-D-ribosyl)imidazole. ATP + Aminoimidazole ribotide + HCO3- <=> ADP + Orthophosphate + 5-Carboxyamino-1-(5-phospho-D-ribosyl)imidazole (R07404, EC 6.3.4.18). Catalysed by 5-(carboxyamino)imidazole ribonucleotide synthase: O3O_06405.
7. 5-Carboxyamino-1-(5-phospho-D-ribosyl)imidazole <=> 1-(5-Phospho-D-ribosyl)-5-amino-4-imidazolecarboxylate (R07405, EC 5.4.99.18). Catalysed by 5-(carboxyamino)imidazole ribonucleotide mutase: O3O_06410.
8. 1-(5-Phospho-D-ribosyl)-5-amino-4-imidazolecarboxylate <=> 1-(5'-Phosphoribosyl)-5-amino-4-(N-succinocarboxamide)-imidazole. ATP + 1-(5-Phospho-D-ribosyl)-5-amino-4-imidazolecarboxylate + L-Aspartate <=> ADP + Orthophosphate + 1-(5'-Phosphoribosyl)-5-amino-4-(N-succinocarboxamide)-imidazole (R04591, EC 6.3.2.6). Catalysed by phosphoribosylaminoimidazole-succinocarboxamide synthase: O3O_18595.
9. 1-(5'-Phosphoribosyl)-5-amino-4-(N-succinocarboxamide)-imidazole <=> 1-(5'-Phosphoribosyl)-5-amino-4-imidazolecarboxamide. 1-(5'-Phosphoribosyl)-5-amino-4-(N-succinocarboxamide)-imidazole <=> Fumarate + 1-(5'-Phosphoribosyl)-5-amino-4-imidazolecarboxamide (R04559, EC 4.3.2.2). Catalysed by adenylosuccinate lyase: O3O_10715.
10. 1-(5'-Phosphoribosyl)-5-amino-4-imidazolecarboxamide => 1-(5'-Phosphoribosyl)-5-formamido-4-imidazolecarboxamide. 10-Formyltetrahydrofolate + 1-(5'-Phosphoribosyl)-5-amino-4-imidazolecarboxamide <=> Tetrahydrofolate + 1-(5'-Phosphoribosyl)-5-formamido-4-imidazolecarboxamide (R04560, EC 2.1.2.3). Catalysed by phosphoribosylaminoimidazolecarboxamide formyltransferase / IMP cyclohydrolase: purH (O3O_01520).
11. 1-(5'-Phosphoribosyl)-5-formamido-4-imidazolecarboxamide <=> IMP. IMP + H2O <=> 1-(5'-Phosphoribosyl)-5-formamido-4-imidazolecarboxamide (R01127, EC 3.5.4.10). Catalysed by phosphoribosylaminoimidazolecarboxamide formyltransferase / IMP cyclohydrolase: purH.

Reaction sequence 2 (genes listed for only part of it):
1. AMP => IMP. Reaction R00181. No gene is listed for this step.
2. IMP => Inosine. IMP + H2O <=> Inosine + Orthophosphate (R01126, EC 3.1.3.5, 3.1.3.-). Catalysed by 5'-nucleotidase: O3O_07030; 5'/3'-nucleotidase: surE (O3O_19840); 5'-nucleotidase / UDP-sugar diphosphatase: ushA (O3O_06205); GMP/IMP 5'-nucleotidase: O3O_23575.
3. From the substrate of step 1: AMP => Adenosine. AMP + H2O <=> Adenosine + Orthophosphate (R00183, EC 3.1.3.5). Catalysed by 5'-nucleotidase: O3O_07030; 5'/3'-nucleotidase: surE; 5'-nucleotidase / UDP-sugar diphosphatase: ushA.
4. Adenosine => Inosine. Adenosine + H2O <=> Inosine + Ammonia (R01560, EC 3.5.4.4). Catalysed by adenosine deaminase: O3O_13515; purine-nucleoside/S-methyl-5'-thioadenosine phosphorylase / adenosine deaminase: O3O_19195.
5. Inosine <=> Hypoxanthine. Inosine + Orthophosphate <=> Hypoxanthine + alpha-D-Ribose 1-phosphate (R01863, EC 2.4.2.1). Catalysed by purine-nucleoside phosphorylase: O3O_18280; purine-nucleoside phosphorylase: deoD (O3O_03755); purine-nucleoside/S-methyl-5'-thioadenosine phosphorylase / adenosine deaminase: O3O_19195; purine/pyrimidine-nucleoside phosphorylase: O3O_05740.
6. Hypoxanthine => Xanthine. Hypoxanthine + NAD+ + H2O <=> Xanthine + NADH + H+ (R01768, EC 1.17.1.4). Catalysed by xanthine dehydrogenase molybdenum-binding subunit: O3O_20510; xanthine dehydrogenase YagR molybdenum-binding subunit: O3O_05220; xanthine dehydrogenase YagS FAD-binding subunit: O3O_05225; xanthine dehydrogenase FAD-binding subunit: O3O_20515; xanthine dehydrogenase iron-sulfur-binding subunit: O3O_20520; xanthine dehydrogenase YagT iron-sulfur-binding subunit: O3O_05230.
7. Xanthine => Urate. Xanthine + NAD+ + H2O <=> Urate + NADH + H+ (R02103, EC 1.17.1.4). Catalysed by xanthine dehydrogenase molybdenum-binding subunit: O3O_20510; xanthine dehydrogenase YagR molybdenum-binding subunit: O3O_05220; xanthine dehydrogenase YagS FAD-binding subunit: O3O_05225; xanthine dehydrogenase FAD-binding subunit: O3O_20515; xanthine dehydrogenase iron-sulfur-binding subunit: O3O_20520; xanthine dehydrogenase YagT iron-sulfur-binding subunit: O3O_05230.

Reaction sequence 3:
1. IMP => Xanthosine 5'-phosphate. IMP + NAD+ + H2O <=> Xanthosine 5'-phosphate + NADH + H+ (R01130, EC 1.1.1.205). Catalysed by IMP dehydrogenase: O3O_18775.
2. Xanthosine 5'-phosphate => GMP. ATP + Xanthosine 5'-phosphate + Ammonia <=> AMP + Diphosphate + GMP (R01230, EC 6.3.5.2). Catalysed by GMP synthase (glutamine-hydrolysing): guaA (O3O_18770). Alternatively: ATP + Xanthosine 5'-phosphate + L-Glutamine + H2O <=> AMP + Diphosphate + GMP + L-Glutamate (R01231, EC 6.3.5.2). Catalysed by GMP synthase (glutamine-hydrolysing): guaA.
3. GMP <=> GDP. ATP + GMP <=> ADP + GDP (R00332, EC 2.7.4.8). Catalysed by guanylate kinase: gmk (O3O_25070).
4. GDP <=> GTP. ATP + GDP <=> ADP + GTP (R00330, EC 2.7.4.6). Catalysed by nucleoside-diphosphate kinase: ndk (O3O_18825).

Reaction sequence 4:
1. IMP => N6-(1,2-Dicarboxyethyl)-AMP. GTP + IMP + L-Aspartate <=> GDP + Orthophosphate + N6-(1,2-Dicarboxyethyl)-AMP (R01135, EC 6.3.4.4). Catalysed by adenylosuccinate synthase: O3O_02625.
2. N6-(1,2-Dicarboxyethyl)-AMP => AMP. N6-(1,2-Dicarboxyethyl)-AMP <=> Fumarate + AMP (R01083, EC 4.3.2.2). Catalysed by adenylosuccinate lyase: O3O_10715.
3. AMP <=> ADP. ATP + AMP <=> 2 ADP (R00127, EC 2.7.4.3). Catalysed by adenylate kinase: adk (O3O_06175).
4. ADP <=> ATP. ATP + NDP <=> ADP + Nucleoside triphosphate (R00331, EC 2.7.4.6). Catalysed by nucleoside-diphosphate kinase: ndk.

Reaction sequence 5:
1. ADP => dADP. dADP + Thioredoxin disulfide + H2O <=> Thioredoxin + ADP (R02017, EC 1.17.4.1). Catalysed by ribonucleoside-diphosphate reductase alpha chain: O3O_19470, O3O_17325; ribonucleoside-diphosphate reductase beta chain: nrdB (O3O_17330), nrdF (O3O_19475).
2. dADP <=> dATP. ATP + dADP <=> ADP + dATP (R01137, EC 2.7.4.6). Catalysed by nucleoside-diphosphate kinase: ndk.
3. New starting compound: GDP => dGDP. dGDP + Thioredoxin disulfide + H2O <=> GDP + Thioredoxin (R02019, EC 1.17.4.1). Catalysed by ribonucleoside-diphosphate reductase alpha chain: O3O_19470, O3O_17325; ribonucleoside-diphosphate reductase beta chain: nrdB, nrdF.
4. dGDP <=> dGTP. ATP + dGDP <=> ADP + dGTP (R01857, EC 2.7.4.6). Catalysed by nucleoside-diphosphate kinase: ndk.
5. New starting compound: CDP => dCDP. dCDP + Thioredoxin disulfide + H2O <=> Thioredoxin + CDP (R02024, EC 1.17.4.1). Catalysed by ribonucleoside-diphosphate reductase alpha chain: O3O_19470, O3O_17325; ribonucleoside-diphosphate reductase beta chain: nrdB, nrdF.
6. dCDP => dCTP. ATP + dCDP <=> ADP + dCTP (R02326, EC 2.7.4.6). Catalysed by nucleoside-diphosphate kinase: ndk.
7. New starting compound: UDP => dUDP. dUDP + Thioredoxin disulfide + H2O <=> Thioredoxin + UDP (R02018, EC 1.17.4.1). Catalysed by ribonucleoside-diphosphate reductase alpha chain: O3O_19470, O3O_17325; ribonucleoside-diphosphate reductase beta chain: nrdB, nrdF.
8. dUDP => dUTP. ATP + dUDP <=> ADP + dUTP (R02331, EC 2.7.4.6). Catalysed by nucleoside-diphosphate kinase: ndk.

Reaction sequence 6:
1. GMP => Guanosine. GMP + H2O <=> Guanosine + Orthophosphate (R01227, EC 3.1.3.5, 3.1.3.-). Catalysed by 5'-nucleotidase: O3O_07030; 5'/3'-nucleotidase: surE; 5'-nucleotidase / UDP-sugar diphosphatase: ushA; GMP/IMP 5'-nucleotidase: O3O_23575.
2. Guanosine <=> Guanine. Guanosine + Orthophosphate <=> Guanine + alpha-D-Ribose 1-phosphate (R02147, EC 2.4.2.1). Catalysed by purine-nucleoside phosphorylase: O3O_18280; purine-nucleoside phosphorylase: deoD; purine-nucleoside/S-methyl-5'-thioadenosine phosphorylase / adenosine deaminase: O3O_19195; purine/pyrimidine-nucleoside phosphorylase: O3O_05740.
3. Guanine => Xanthine. Guanine + H2O <=> Xanthine + Ammonia (R01676, EC 3.5.4.3). Catalysed by guanine deaminase: O3O_20595.
4. Xanthine => Urate. Reaction R02103 (O3O_20510, O3O_05220, O3O_05225, O3O_20515, O3O_20520, O3O_05230), as in step 7 of reaction sequence 2.

Further reactions:
5-Hydroxyisourate => 5-Hydroxy-2-oxo-4-ureido-2,5-dihydro-1H-imidazole-5-carboxylate. 5-Hydroxyisourate + H2O <=> 5-Hydroxy-2-oxo-4-ureido-2,5-dihydro-1H-imidazole-5-carboxylate (R06601, EC 3.5.2.17). Catalysed by 5-hydroxyisourate hydrolase: O3O_15865.
(S)-Allantoin <=> Allantoate. (S)-Allantoin + H2O <=> Allantoate (R02425, EC 3.5.2.5). Catalysed by allantoinase: O3O_06355.
D-Ribose 5-phosphate => 5-Phospho-alpha-D-ribose 1-diphosphate. ATP + D-Ribose 5-phosphate <=> AMP + 5-Phospho-alpha-D-ribose 1-diphosphate (R01049, EC 2.7.6.1). Catalysed by ribose-phosphate pyrophosphokinase: O3O_11000.
1-(5'-Phosphoribosyl)-5-amino-4-imidazolecarboxamide <=> 5-Amino-4-imidazolecarboxyamide. 1-(5'-Phosphoribosyl)-5-amino-4-imidazolecarboxamide + Diphosphate <=> 5-Amino-4-imidazolecarboxyamide + 5-Phospho-alpha-D-ribose 1-diphosphate (R04378, EC 2.4.2.7). Catalysed by adenine phosphoribosyltransferase: O3O_06150.
AMP => Adenine. AMP + H2O <=> Adenine + D-Ribose 5-phosphate (R00182, EC 3.2.2.4). Catalysed by AMP nucleosidase: O3O_15980; pyrimidine/purine-5'-nucleotide nucleosidase: O3O_20130.
Adenine => Hypoxanthine. Adenine + H2O <=> Hypoxanthine + Ammonia (R01244, EC 3.5.4.2). Catalysed by adenine deaminase: O3O_25405.
Hypoxanthine => IMP. IMP + Diphosphate <=> Hypoxanthine + 5-Phospho-alpha-D-ribose 1-diphosphate (R01132, EC 2.4.2.8). Catalysed by hypoxanthine phosphoribosyltransferase: O3O_04445.
Adenine <=> Deoxyadenosine. Deoxyadenosine + Orthophosphate <=> Adenine + 2-Deoxy-D-ribose 1-phosphate (R02557, EC 2.4.2.1). Catalysed by purine-nucleoside phosphorylase: O3O_18280; purine-nucleoside phosphorylase: deoD.
dAMP <=> dADP. ATP + dAMP <=> ADP + dADP (R01547, EC 2.7.4.3). Catalysed by adenylate kinase: adk.
dAMP <=> Deoxyadenosine. dAMP + H2O <=> Deoxyadenosine + Orthophosphate (R02088, EC 3.1.3.5, 3.1.3.89). Catalysed by 5'-nucleotidase: O3O_07030; 5'/3'-nucleotidase: surE; 5'-nucleotidase: O3O_15305; 5'-deoxynucleotidase: O3O_17590; 5'-nucleotidase / UDP-sugar diphosphatase: ushA.
Deoxyadenosine => Deoxyinosine. Deoxyadenosine + H2O <=> Deoxyinosine + Ammonia (R02556, EC 3.5.4.4). Catalysed by adenosine deaminase: O3O_13515.
Deoxyinosine <=> Hypoxanthine. Deoxyinosine + Orthophosphate <=> Hypoxanthine + 2-Deoxy-D-ribose 1-phosphate (R02748, EC 2.4.2.1). Catalysed by purine-nucleoside phosphorylase: O3O_18280; purine-nucleoside phosphorylase: deoD.
AMP <=> Adenine. AMP + Diphosphate <=> Adenine + 5-Phospho-alpha-D-ribose 1-diphosphate (R00190, EC 2.4.2.7). Catalysed by adenine phosphoribosyltransferase: O3O_06150.
Inosine <=> IMP. ATP + Inosine <=> ADP + IMP (R01131, EC 2.7.1.73). Catalysed by inosine kinase: O3O_06190.
Adenosine <=> Adenine. Adenosine + Orthophosphate <=> Adenine + alpha-D-Ribose 1-phosphate (R01561, EC 2.4.2.1). Catalysed by purine-nucleoside phosphorylase: O3O_18280; purine-nucleoside phosphorylase: deoD; purine-nucleoside/S-methyl-5'-thioadenosine phosphorylase / adenosine deaminase: O3O_19195; purine/pyrimidine-nucleoside phosphorylase: O3O_05740.
Xanthine => Xanthosine 5'-phosphate. Xanthosine 5'-phosphate + Diphosphate <=> Xanthine + 5-Phospho-alpha-D-ribose 1-diphosphate (R02142, EC 2.4.2.22, 2.4.2.8). Catalysed by hypoxanthine phosphoribosyltransferase: O3O_04445; xanthine phosphoribosyltransferase: O3O_05105.
Xanthosine 5'-phosphate => Xanthosine. Xanthosine 5'-phosphate + H2O <=> Xanthosine + Orthophosphate (R02719, EC 3.1.3.5). Catalysed by 5'-nucleotidase: O3O_07030; 5'/3'-nucleotidase: surE; 5'-nucleotidase / UDP-sugar diphosphatase: ushA.
Xanthosine <=> Xanthine. Xanthosine + Orthophosphate <=> Xanthine + alpha-D-Ribose 1-phosphate (R02297, EC 2.4.2.1). Catalysed by purine-nucleoside phosphorylase: O3O_18280; purine-nucleoside phosphorylase: deoD; purine/pyrimidine-nucleoside phosphorylase: O3O_05740.
Allantoate => (S)-Ureidoglycine. Allantoate + H2O <=> (S)-Ureidoglycine + Ammonia + CO2 (R02423, EC 3.5.3.9). Catalysed by allantoate deiminase: O3O_06375.
(S)-Ureidoglycine => (S)-Ureidoglycolate. (S)-Ureidoglycine + H2O <=> (S)-Ureidoglycolate + Ammonia (R05554, EC 3.5.3.26). Catalysed by (S)-ureidoglycine aminohydrolase: O3O_06370.
(S)-Ureidoglycolate <=> Urea + Glyoxylate. (S)-Ureidoglycolate <=> Glyoxylate + Urea (R00776, EC 4.3.2.3). Catalysed by ureidoglycolate lyase: O3O_06325.
(S)-Ureidoglycolate => Oxalureate. (S)-Ureidoglycolate + NAD+ <=> Oxalureate + NADH + H+ (R02935, EC 1.1.1.350). Catalysed by ureidoglycolate dehydrogenase (NAD+): O3O_06380.
Carbamoyl phosphate => HCO3- + Ammonia. ATP + Ammonia + HCO3- <=> ADP + Carbamoyl phosphate + H2O (R00150, EC 2.7.2.2). Catalysed by carbamate kinase: O3O_20550, O3O_05415, O3O_06400.
(S)-Ureidoglycolate => Oxalureate. (S)-Ureidoglycolate + NADP+ <=> Oxalureate + NADPH + H+ (R02936, EC 1.1.1.154). Catalysed by ureidoglycolate dehydrogenase (NAD+): O3O_06380.
P1,P4-Bis(5'-adenosyl)tetraphosphate => ADP. P1,P4-Bis(5'-adenosyl)tetraphosphate + H2O <=> 2 ADP (R00125, EC 3.6.1.41). Catalysed by bis(5'-nucleosyl)-tetraphosphatase (symmetrical): apaH (O3O_04085).
ATP => AMP. ATP + H2O <=> AMP + Diphosphate (R00087, EC 3.6.1.9). Catalysed by nucleoside triphosphate diphosphatase: mazG (O3O_20045).
ATP => 3',5'-Cyclic AMP. ATP <=> 3',5'-Cyclic AMP + Diphosphate (R00089, EC 4.6.1.1). Catalysed by adenylate cyclase, class 1: cyaA (O3O_00490).
3',5'-Cyclic AMP => AMP. 3',5'-Cyclic AMP + H2O <=> AMP (R00191, EC 3.1.4.53). Catalysed by 3',5'-cyclic-AMP phosphodiesterase: O3O_21860.
ATP => dATP. ATP + Formate <=> dATP + CO2 + H2O (R11634, EC 1.1.98.6). Catalysed by ribonucleoside-triphosphate reductase (formate): O3O_02935.
GMP => IMP. IMP + Ammonia + NADP+ <=> GMP + NADPH + H+ (R01134, EC 1.7.1.7). Catalysed by GMP reductase: O3O_04345.
GMP <=> Guanosine. ATP + Guanosine <=> ADP + GMP (R01228, EC 2.7.1.73). Catalysed by inosine kinase: O3O_06190.
Guanine => GMP. GMP + Diphosphate <=> Guanine + 5-Phospho-alpha-D-ribose 1-diphosphate (R01229, EC 2.4.2.22, 2.4.2.8). Catalysed by hypoxanthine phosphoribosyltransferase: O3O_04445; xanthine phosphoribosyltransferase: O3O_05105.
dGTP => dGMP. dGTP + H2O <=> dGMP + Diphosphate (R01855, EC 3.6.1.-). Catalysed by XTP/dITP diphosphohydrolase: O3O_20970.
dGMP <=> Deoxyguanosine. dGMP + H2O <=> Deoxyguanosine + Orthophosphate (R01968, EC 3.1.3.5, 3.1.3.89). Catalysed by 5'-nucleotidase: O3O_07030; 5'/3'-nucleotidase: surE; 5'-nucleotidase: O3O_15305; 5'-deoxynucleotidase: O3O_17590; 5'-nucleotidase / UDP-sugar diphosphatase: ushA.
dGMP <=> dGDP. ATP + dGMP <=> ADP + dGDP (R02090, EC 2.7.4.8). Catalysed by guanylate kinase: gmk.
N6-Succino-2-amino-2'-deoxyadenylate => dZMP. N6-Succino-2-amino-2'-deoxyadenylate <=> dZMP + Fumarate (R12851, EC 4.3.2.2). Catalysed by adenylosuccinate lyase: O3O_10715.
dZMP => dZDP. dZMP + ATP <=> dZDP + ADP (R12852, EC 2.7.4.8). Catalysed by guanylate kinase: gmk.
dZDP => dZTP. dZDP + ATP <=> dZTP + ADP (R12853, EC 2.7.4.6). Catalysed by nucleoside-diphosphate kinase: ndk.
Deoxyguanosine <=> Guanine. Deoxyguanosine + Orthophosphate <=> Guanine + 2-Deoxy-D-ribose 1-phosphate (R01969, EC 2.4.2.1). Catalysed by purine-nucleoside phosphorylase: O3O_18280; purine-nucleoside phosphorylase: deoD.
dGTP => Deoxyguanosine. dGTP + H2O <=> Deoxyguanosine + Triphosphate (R01856, EC 3.1.5.1). Catalysed by dGTPase: dgt (O3O_04620).
GTP => GMP. GTP + H2O <=> GMP + Diphosphate (R00426, EC 3.6.1.9). Catalysed by nucleoside triphosphate diphosphatase: mazG.
GTP => Guanosine 3'-diphosphate 5'-triphosphate. ATP + GTP <=> AMP + Guanosine 3'-diphosphate 5'-triphosphate (R00429, EC 2.7.6.5). Catalysed by GTP pyrophosphokinase: relA (O3O_20060); GTP diphosphokinase / guanosine-3',5'-bis(diphosphate) 3'-diphosphatase: O3O_25080.
Guanosine 3'-diphosphate 5'-triphosphate <=> Guanosine 3',5'-bis(diphosphate). Guanosine 3'-diphosphate 5'-triphosphate + H2O <=> Guanosine 3',5'-bis(diphosphate) + Orthophosphate (R03409, EC 3.6.1.11, 3.6.1.40). Catalysed by exopolyphosphatase / guanosine-5'-triphosphate,3'-diphosphate pyrophosphatase: O3O_18740, O3O_00365.
Guanosine 3',5'-bis(diphosphate) <=> GDP. Guanosine 3',5'-bis(diphosphate) + H2O <=> GDP + Diphosphate (R00336, EC 3.1.7.2). Catalysed by GTP diphosphokinase / guanosine-3',5'-bis(diphosphate) 3'-diphosphatase: O3O_25080.
GTP => 3',5'-Cyclic GMP. GTP <=> 3',5'-Cyclic GMP + Diphosphate (R00434, EC 4.6.1.1). Catalysed by adenylate cyclase, class 1: cyaA.
GTP => dGTP. GTP + Formate <=> dGTP + CO2 + H2O (R11633, EC 1.1.98.6). Catalysed by ribonucleoside-triphosphate reductase (formate): O3O_02935.
ITP => IDP. ITP + H2O <=> IDP + Orthophosphate (R00719, EC 3.6.1.73). Catalysed by inosine/xanthosine triphosphatase: O3O_03805.
IDP <=> ITP. ATP + IDP <=> ADP + ITP (R00722, EC 2.7.4.6). Catalysed by nucleoside-diphosphate kinase: ndk.
ITP => IMP. ITP + H2O <=> IMP + Diphosphate (R00720, EC 3.6.1.66). Catalysed by XTP/dITP diphosphohydrolase: O3O_20970; nucleoside triphosphate diphosphatase: mazG.
ADP-ribose => D-Ribose 5-phosphate. ADP-ribose + H2O <=> AMP + D-Ribose 5-phosphate (R01054, EC 3.6.1.13, 3.6.1.-). Catalysed by ADP-ribose diphosphatase: nudF (O3O_21870); ADP compounds hydrolase: nudE (O3O_23565).
alpha-D-Ribose 1-phosphate <=> D-Ribose 5-phosphate (R01057, EC 5.4.2.2, 5.4.2.7). Catalysed by phosphoglucomutase: O3O_07100; phosphopentomutase: O3O_03750, O3O_23480.
XTP => Xanthosine 5'-phosphate. XTP + H2O <=> Xanthosine 5'-phosphate + Diphosphate (R02720, EC 3.6.1.66). Catalysed by XTP/dITP diphosphohydrolase: O3O_20970.
dIDP <=> dITP. ATP + dIDP <=> ADP + dITP (R03530, EC 2.7.4.6). Catalysed by nucleoside-diphosphate kinase: ndk.
dITP => 2'-Deoxyinosine 5'-phosphate. dITP + H2O <=> 2'-Deoxyinosine 5'-phosphate + Diphosphate (R03531, EC 3.6.1.66). Catalysed by XTP/dITP diphosphohydrolase: O3O_20970.
2',3'-Cyclic AMP => 3'-AMP. 2',3'-Cyclic AMP + H2O <=> 3'-AMP (R03537, EC 3.1.4.16). Catalysed by 2',3'-cyclic-nucleotide 2'-phosphodiesterase / 3'-nucleotidase: cpdB (O3O_02820).
3'-AMP => Adenosine. 3'-AMP + H2O <=> Adenosine + Orthophosphate (R01562, EC 3.1.3.6). Catalysed by 2',3'-cyclic-nucleotide 2'-phosphodiesterase / 3'-nucleotidase: cpdB; 5'/3'-nucleotidase: surE.
2',3'-Cyclic GMP => Guanosine 3'-phosphate. 2',3'-Cyclic GMP + H2O <=> Guanosine 3'-phosphate (R05135, EC 3.1.4.16). Catalysed by 2',3'-cyclic-nucleotide 2'-phosphodiesterase / 3'-nucleotidase: cpdB.
Guanosine 3'-phosphate => Guanosine. Guanosine 3'-phosphate + H2O <=> Guanosine + Orthophosphate (R02148, EC 3.1.3.6). Catalysed by 2',3'-cyclic-nucleotide 2'-phosphodiesterase / 3'-nucleotidase: cpdB; 5'/3'-nucleotidase: surE.
Sulfate => Adenylyl sulfate. ATP + Sulfate <=> Diphosphate + Adenylyl sulfate (R00529, EC 2.7.7.4). Catalysed by sulfate adenylyltransferase subunit 1: cysN (O3O_19875); sulfate adenylyltransferase subunit 2: O3O_19880.
Adenylyl sulfate => 3'-Phosphoadenylyl sulfate. ATP + Adenylyl sulfate <=> ADP + 3'-Phosphoadenylyl sulfate (R00509, EC 2.7.1.25). Catalysed by adenylylsulfate kinase: O3O_19870.

Name of this pathway: Purine metabolism - Escherichia coli O104:H4 2009EL-2071 (EAEC)
KEGG pathway eso00230
Class: Metabolism > Nucleotide metabolism

Modules complete in this genome:
De novo purine biosynthesis, PRPP + glutamine => IMP (M00048)
Adenine ribonucleotide biosynthesis, IMP => ADP,ATP (M00049)
Guanine ribonucleotide biosynthesis, IMP => GDP,GTP (M00050)
Deoxyribonucleotide biosynthesis, ADP/GDP/CDP/UDP => dATP/dGTP/dCTP/dUTP (M00053)
PRPP biosynthesis, ribose-5P => PRPP (M00005)
Guanine ribonucleotide degradation, GMP => Urate (M00959)
Adenine ribonucleotide degradation, AMP => Urate (M00958)
